Path2Models BMID000000142443: Ether lipid metabolism
Organism: Francisella tularensis subsp. tularensis (strain NE061598)
2 reactions and 1 gene.
The model assigns no subsystems; reactions are grouped by the KEGG pathway of their KEGG reaction, so a group may be only a fragment of its pathway. Arrows are two-way because the pipeline did not curate directions.

1. Plasmenylethanolamine ethanolamine phosphohydrolase, EC 3.1.4.3
   H(+) + phosphoethanolamine + 1-O-(alk-1-enyl)-2-O-acylglycerol <-> 1-(alk-1-enyl)-2-acyl-sn-glycero-3-phosphoethanolamine + H2O  (intracellular)
   Genes: NE061598_01265

2. R07384, EC 2.7.8.1
   H(+) + 1-(alk-1-enyl)-2-acyl-sn-glycero-3-phosphoethanolamine + CMP <-> 1-O-(alk-1-enyl)-2-O-acylglycerol + CDP-ethanolamine(1-)  (intracellular)
   Genes: NE061598_01265